SAG_AB141P03_SEED_model (celawson87/reverseEcology): genome-scale metabolic model of an organism or community that the file does not name
File AB141P03.xml in the GitHub repository celawson87/reverseEcology.

The model has 367 reactions, 561 metabolites and 221 genes. Metabolites by compartment: cytosol_0 513, extracellular_0 48.
The model file names no subsystems; reactions are grouped by the subsystem or pathway that their identifiers have in BiGG, VMH, KEGG or MetaCyc, so a group may be only a fragment of its pathway.

Subsystems (reactions, genes):
- Reactions with no subsystem: 88, 73
- Transport: 26, 22
- Exchange and demand reactions: 24, 0
- Purine metabolism: 20, 7
- Fatty acid elongation: 18, 2
- Pyrimidine metabolism: 15, 12
- Glycolysis / Gluconeogenesis: 11, 11
- Cysteine and methionine metabolism: 10, 9
- Glycine, serine and threonine metabolism: 9, 10
- Folate biosynthesis: 9, 5
- Citrate cycle (TCA cycle): 8, 8
- Arginine and proline metabolism: 8, 6
- Phenylalanine, tyrosine and tryptophan biosynthesis: 7, 5
- Histidine metabolism: 6, 7
- Vitamin B6 metabolism: 6, 4
- Amino sugar and nucleotide sugar metabolism: 5, 4
- Ubiquinone and other terpenoid-quinone biosynthesis: 5, 6
- Pyruvate metabolism: 5, 5
- Pantothenate and CoA biosynthesis: 5, 5
- Pentose phosphate pathway: 5, 5
- Terpenoid backbone biosynthesis: 5, 2
- Nicotinate and nicotinamide metabolism: 5, 4
- Alanine, aspartate and glutamate metabolism: 4, 4
- Fatty Acid Degradation: 4, 2
- Valine, leucine and isoleucine degradation: 4, 2
- Glycerophospholipid metabolism: 4, 2
- Carotenoid biosynthesis: 3, 1
- Propanoate metabolism: 3, 1
- One carbon pool by folate: 3, 2
- Valine, leucine and isoleucine biosynthesis: 3, 2
- Lysine biosynthesis: 3, 2
- Lysine degradation: 2, 1
- Phenylalanine metabolism: 2, 2
- Streptomycin biosynthesis: 2, 2
- Inositol phosphate metabolism: 2, 1
- beta-Alanine metabolism: 2, 3
- Glycerolipid metabolism: 2, 3
- Porphyrin and chlorophyll metabolism: 2, 3
- Fructose and mannose metabolism: 2, 3
- aerobic respiration I (cytochrome c): 2, 3
- Nitrogen metabolism: 2, 1
- Methane metabolism: 1, 1
- superpathway of chorismate metabolism: 1, 1
- Peptidoglycan biosynthesis: 1, 1
- Glutathione metabolism: 1, 1
- Tyrosine metabolism: 1, 1
- ATP biosynthesis: 1, 1
- sedoheptulose bisphosphate bypass: 1, 1
- Tryptophan metabolism: 1, 1
- Galactose metabolism: 1, 1
- Pentose and glucuronate interconversions: 1, 1
- Biotin metabolism: 1, 2
- Thiamine metabolism: 1, 1
- Carbon fixation pathways in prokaryotes: 1, 2
- D-Alanine metabolism: 1, 1
- aminopropanol phosphate biosynthesis II: 1, 0
- Tropane, piperidine and pyridine alkaloid biosynthesis: 1, 0

Biomass reaction GramPositiveBiomass auto biomass: 0.00180606 Stearoyllipoteichoic acid (n=24), linked, glucose substituted + 0.00858713 Dianteisoheptadecanoylphosphatidylglycerol + 0.00793966 FAD + 0.00793966 2-Demethylmenaquinone 8 + 0.270429 L-Isoleucine + 0.409331 Glycine + 0.00858713 Diisoheptadecanoylphosphatidylethanolamine + 0.00793966 NADP + 0.267561 L-Alanine + Protein biosynthesis + 0.056954 L-Cysteine + 0.00858713 Diisoheptadecanoylphosphatidylglycerol + 0.00793966 Zn2+ + 37.16 H2O + 0.00180606 Anteisoheptadecanoyllipoteichoic acid (n=24), linked, unsubstituted + 0.113498 L-Methionine + 0.176189 L-Phenylalanine + 0.0134367 dGTP + 0.00180606 Peptidoglycan polymer (n subunits) + 0.11104 L-Tyrosine + 0.00793966 CoA + 0.00858713 Dianteisoheptadecanoylphosphatidylethanolamine + 0.00793966 Siroheme + 0.0424026 GTP + 0.00793966 Cl- + 0.00793966 5-Methyltetrahydrofolate + 0.161028 L-Proline + 0.0282247 UTP + 0.00793966 Tetrahydrofolate + 0.00793966 Cu2+ + 0.307716 L-Valine + 0.00858713 Stearoylcardiolipin (B. subtilis) + 0.00180606 Isoheptadecanoyllipoteichoic acid (n=24), linked, glucose substituted + 0.00793966 10-Formyltetrahydrofolate + 0.00180606 glycerol teichoic acid (n=45), linked, glucose substituted + 0.00180606 Isoheptadecanoyllipoteichoic acid (n=24), linked, D-alanine substituted + 0.34746 L-Leucine + 0.00793966 Spermidine + 0.00793966 Mn2+ + 0.00180606 Anteisoheptadecanoyllipoteichoic acid (n=24), linked, glucose substituted + 0.00793966 Mg + 0.148326 L-Aspartate + 0.186842 L-Threonine + 0.323695 L-Lysine + 0.00793966 Putrescine + 0.00793966 Sulfate + 0.00858713 Phosphatidylglycerol dioctadecanoyl + 0.00858713 Isoheptadecanoylcardiolipin (B. subtilis) + 0.0819482 L-Histidine + 0.0544956 L-Tryptophan + RNA transcription + 0.00793966 TPP + 0.148326 L-Asparagine + 0.00180606 Bactoprenyl diphosphate + 0.216753 L-Serine + 0.261005 L-Glutamine + DNA replication + 0.00180606 Anteisoheptadecanoyllipoteichoic acid (n=24), linked, D-alanine substituted + 0.00180606 Stearoyllipoteichoic acid (n=24), linked, D-alanine substituted + 0.00793966 Riboflavin + 0.00180606 Isoheptadecanoyllipoteichoic acid (n=24), linked, N-acetyl-D-glucosamine + 0.00793966 Ca2+ + 0.0134367 dCTP + 0.00793966 Fe2+ + 0.00180606 Stearoyllipoteichoic acid (n=24), linked, N-acetyl-D-glucosamine + 0.00858713 Anteisoheptadecanoylcardiolipin (B. subtilis) + 0.00793966 GSH + 0.00180606 Stearoyllipoteichoic acid (n=24), linked, unsubstituted + 0.00793966 Pyridoxal phosphate + 0.00793966 NAD + 0.00180606 tcam + 0.00793966 Calomide + 0.00793966 Menaquinone 8 + 0.0134367 TTP + 0.00793966 Co2+ + 0.00793966 K+ + 0.0134367 dATP + 0.00793966 Ubiquinone-8 + 0.00180606 glycerol teichoic acid (n=45), linked, D-ala substituted + 41.2914 ATP + 0.00793966 fe3 + 0.00793966 ACP + 0.00793966 S-Adenosyl-L-methionine + 0.0261242 CTP + 0.00180606 Anteisoheptadecanoyllipoteichoic acid (n=24), linked, N-acetyl-D-glucosamine + 0.00858713 phosphatidylethanolamine dioctadecanoyl + 0.193398 L-Arginine + 0.00180606 glycerol teichoic acid (n=45), linked, unsubstituted + 0.00793966 Heme + 0.00180606 Isoheptadecanoyllipoteichoic acid (n=24), linked, unsubstituted + 0.261005 L-Glutamate => 41.257 ADP + 0.00722423 Peptidoglycan polymer (n-1 subunits) + 0.00793966 Dimethylbenzimidazole + 41.257 H+ + 0.00793966 Cobinamide + 0.00793966 apo-ACP + Biomass + 0.184893 PPi + 41.2491 Phosphate